One subsystem of AGORA2 Escherichia coli KTE1, a genome-scale metabolic model of Escherichia coli KTE1, version 2.01: 16 reactions and 28 genes.

reaction | equation | compartment | EC | gene rule | PMID
ADP:alpha-D-aldose-1-phosphate adenylyltransferase | ADP + beta-L-Aldose 1-phosphate ⇌ ADP-aldose + hydrogenphosphate | cytosol | - | WP_001090392.1 | -
Amide hydrolase | Amide + Water ⇌ R total + Ammonium | cytosol | - | WP_001309894.1 or WAS_RS10690 | -
cyclic 2,3-diphosphoglycerate synthase | 2,3-bisphosphonato-D-glycerate(5-) + ATP + proton ⇌ ADP + Cyclic 2,3-bisphospho-D-glycerate + hydrogenphosphate | cytosol | - | WP_001219242.1 or WAS_RS17220 | -
D-Glyceraldehyde 3-phosphate phosphatase | L-arginine + Glyceraldehyde 3-phosphate ⇌ proton + L-N2-(2-Carboxyethyl)arginine + hydrogenphosphate | cytosol | - | WP_000357259.1 or WAS_RS14615 | -
Carboxylic Acid Dissociation | Carbon dioxide + Water ⇌ proton + Bicarbonate | cytosol | 4.2.1.1 | WAS_RS05640 or WP_000658644.1 or WAS_RS06875 or WP_000651599.1 | -
Peptidylproline Cis-Trans-Isomerase | Peptidylproline-(Omega=0) ⇌ Peptidylproline-(Omega=180) | cytosol | 5.2.1.8 | WP_000861334.1 | -
Aminoacyl-tRNA Aminoacylhydrolase | N-Substituted-Aminoacyl-tRNA + Water → N-Substituted-Amino-Acid + tRNA | cytosol | 3.1.1.29 | WAS_RS11360 | -
S-Adenosyl-L-Methionine:2- (3-Carboxy-3-Aminopropyl)-L-Histidine Methyltransferase | Peptide-2-[3-Carboxy-3-(Methylammonio)Propyl]-L-Histidine + S-Adenosyl-L-homocysteine + proton ⇌ Peptide-2-(3-Carboxy-3-Aminopropyl)-L-Histidine + S-Adenosyl-L-methionine | cytosol | 2.1.1.98 | WP_000068693.1 | -
alcohol:NAD+ oxidoreductase | 2-Hydroxymethylnaphthalene + Nicotinamide adenine dinucleotide ⇌ 2-Naphthaldehyde + proton + Nicotinamide adenine dinucleotide - reduced | cytosol | - | WAS_RS00300 or WAS_RS05695 or WAS_RS08335 or WP_001362455.1 or WAS_RS12560 or WP_000645191.1 or WAS_RS23655 | -
alcohol:NAD+ oxidoreductase | 1-Hydroxymethylnaphthalene + Nicotinamide adenine dinucleotide ⇌ 1-Naphthaldehyde + proton + Nicotinamide adenine dinucleotide - reduced | cytosol | - | WAS_RS00300 or WAS_RS05695 or WP_001362455.1 or WAS_RS08335 or WAS_RS12560 or WP_000645191.1 or WAS_RS23655 | -
Orthophosphoric-monoester phosphohydrolase (alkaline optimum) | Water + Phosphate monoester ⇌ proton + alcohol + hydrogenphosphate | cytosol | - | WP_000114248.1 | -
NAD+:peptide-diphthamide N-(ADP-D-ribosyl)transferase | Nicotinamide adenine dinucleotide + Peptide diphthamide ⇌ proton + Nicotinamide + Peptide N-(ADP-D-ribosyl)diphthamide | cytosol | - | WP_000477811.1 or WAS_RS07595 | -
primary_alcohol:NAD+ oxidoreductase | Primary alcohol + Nicotinamide adenine dinucleotide ⇌ Aldehyde + proton + Nicotinamide adenine dinucleotide - reduced | cytosol | - | WAS_RS00300 or WAS_RS05695 or WAS_RS08335 or WP_001362455.1 or WAS_RS12560 or WP_000645191.1 or WAS_RS23655 | -
[Acetyl-CoA carboxylase] phosphate phosphohydrolase | [Acetyl-CoA carboxylase] phosphate + Water ⇌ [Acetyl-CoA carboxylase] + proton + hydrogenphosphate | cytosol | - | WP_000482892.1 | -
Peroxidase (Multiple Substrates) | Hydrogen peroxide + methanol → formaldehyde + 2 Water | cytosol | 1.11.1.21, 1.11.1.6, 1.11.1.7 | (WAS_RS10760 or WAS_RS22265) or (WAS_RS10760 or WP_001199143.1) | -
Secondary_alcohol:NAD+ oxidoreductase | Secondary alcohol + Nicotinamide adenine dinucleotide ⇌ proton + Ketone + Nicotinamide adenine dinucleotide - reduced | cytosol | - | WP_001362455.1 or WAS_RS08335 or WAS_RS12560 or WAS_RS00300 or WAS_RS05695 or WAS_RS23655 or WP_000645191.1 | -

Subsystem: Miscellaneous